Histidine metabolism in Dorea longicatena
Subsystem of 88431.0 (lanl/friendlyNets), a genome-scale metabolic model of Dorea longicatena. It holds 11 reactions and 11 genes.
The model file names no subsystems; reactions are grouped by the subsystem or pathway that their identifiers have in BiGG, VMH, KEGG or MetaCyc, so a group may be only a fragment of its pathway.

- L-histidinol-phosphate + 2-Oxoglutarate ⇌ imidazole acetol-phosphate + L-Glutamate in the cytosol. 5-Amino-2-oxopentanoate:2-oxoglutarate aminotransferase (EC 2.6.1.9), encoded by WP_253583470.1.
- ATP + PRPP → Phosphoribosyl-ATP + PPi + H+ in the cytosol. 1-(5-phospho-D-ribosyl)-ATP:diphosphate phospho-alpha-D-ribosyl-transferase (EC 2.4.2.17), encoded by hisZ or hisG.
- H2O + Phosphoribosyl-ATP → PPi + 2 H+ + Phosphoribosyl-AMP in the cytosol. Phosphoribosyl-ATP pyrophosphohydrolase (EC 3.6.1.31), encoded by hisIE.
- Phosphoribosyl-AMP + H2O ⇌ phosphoribosylformiminoaicar-phosphate in the cytosol. 1-(5-phospho-D-ribosyl)-AMP 1,6-hydrolase (EC 3.5.4.19), encoded by hisIE.
- H+ + phosphoribosylformiminoaicar-phosphate ⇌ phosphoribulosylformimino-AICAR-phosphate in the cytosol. N-(5'-Phospho-D-ribosylformimino)-5-amino-1- (5''-phospho-D-ribosyl)-4-imidazolecarboxamide ketol-isomerase (EC 5.3.1.16), encoded by WP_117597139.1.
- L-Glutamine + phosphoribulosylformimino-AICAR-phosphate → D-erythro-imidazol-glycerol-phosphate + L-Glutamate + 2 H+ + AICAR in the cytosol. Imidazole-glycerol-3-phosphate synthase (EC 2.4.2.-, 4.1.3.-, 4.3.2.10), encoded by WP_117598421.1 or WP_055284692.1.
- D-erythro-imidazol-glycerol-phosphate → H2O + imidazole acetol-phosphate in the cytosol. D-erythro-1-(Imidazol-4-yl)glycerol 3-phosphate hydro-lyase (EC 4.2.1.19), encoded by hisB.
- H2O + L-histidinol-phosphate → L-Histidinol + Phosphate in the cytosol. L-Histidinol-phosphate phosphohydrolase (EC 3.1.3.15), encoded by WP_173791862.1.
- NAD + L-Histidinol ⇌ L-Histidinal + NADH + H+ in the cytosol. L-Histidinol:NAD+ oxidoreductase (EC 1.1.1.23), encoded by WP_055181918.1.
- H2O + NAD + L-Histidinal → NADH + 2 H+ + L-Histidine in the cytosol. L-Histidinal:NAD+ oxidoreductase (EC 1.1.1.23), encoded by WP_055181918.1.
- Imidazole acetaldehyde + H2O + NAD → 4-Imidazoleacetate + NADH + 2 H+ in the cytosol. Imidazole acetaldehyde:NAD+ oxidoreductase (EC 1.2.1.3), encoded by WP_253583575.1.

Genes: WP_253583470.1, hisZ, hisG, WP_173791862.1, WP_055181918.1, hisIE, WP_117597139.1, WP_117598421.1, WP_055284692.1, WP_253583575.1, hisB